model_modified (SysBioChalmers/EnzymeConstrained_humanModels): Fatty acid biosynthesis (odd-chain)
Organism: Homo sapiens
29 reactions and 1 gene.

1. HMR_2227, EC 2.3.1.85
   [ACP] + propanoyl-CoA → CoA + propanoyl-[ACP]  (cytosol)
   Genes: FASN

2. HMR_2228, EC 2.3.1.85
   H+ + malonyl-[ACP] + propanoyl-[ACP] → [ACP] + 3-oxopentanoyl-[ACP] + CO2  (cytosol)
   Genes: FASN

3. HMR_2229, EC 2.3.1.85
   3-oxopentanoyl-[ACP] + H+ + NADPH → 3-hydroxypentanoyl-[ACP] + NADP+  (cytosol)
   Genes: FASN

4. HMR_2230, EC 2.3.1.85
   3-hydroxypentanoyl-[ACP] → (2E)-pentenoyl-[ACP] + H2O  (cytosol)
   Genes: FASN

5. HMR_2231, EC 2.3.1.85
   (2E)-pentenoyl-[ACP] + H+ + NADPH → NADP+ + pentanoyl-[ACP]  (cytosol)
   Genes: FASN

6. HMR_2232, EC 2.3.1.85
   H+ + malonyl-[ACP] + pentanoyl-[ACP] → [ACP] + 3-oxoheptanoyl-[ACP] + CO2  (cytosol)
   Genes: FASN

7. HMR_2233, EC 2.3.1.85
   3-oxoheptanoyl-[ACP] + H+ + NADPH → 3-hydroxyheptanoyl-[ACP] + NADP+  (cytosol)
   Genes: FASN

8. HMR_2234, EC 2.3.1.85
   3-hydroxyheptanoyl-[ACP] → (2E)-heptenoyl-[ACP] + H2O  (cytosol)
   Genes: FASN

9. HMR_2235, EC 2.3.1.85
   (2E)-heptenoyl-[ACP] + H+ + NADPH → heptanoyl-[ACP] + NADP+  (cytosol)
   Genes: FASN

10. HMR_2236, EC 2.3.1.85
   H+ + heptanoyl-[ACP] + malonyl-[ACP] → [ACP] + 3-oxononanoyl-[ACP] + CO2  (cytosol)
   Genes: FASN

11. HMR_2237, EC 2.3.1.85
   3-oxononanoyl-[ACP] + H+ + NADPH → 3-hydroxynonanoyl-[ACP] + NADP+  (cytosol)
   Genes: FASN

12. HMR_2238, EC 2.3.1.85
   3-hydroxynonanoyl-[ACP] → (2E)-nonenoyl-[ACP] + H2O  (cytosol)
   Genes: FASN

13. HMR_2239, EC 2.3.1.85
   (2E)-nonenoyl-[ACP] + H+ + NADPH → NADP+ + nonanoyl-[ACP]  (cytosol)
   Genes: FASN

14. HMR_2240, EC 2.3.1.85
   H+ + malonyl-[ACP] + nonanoyl-[ACP] → [ACP] + 3-oxoundecanoyl-[ACP] + CO2  (cytosol)
   Genes: FASN

15. HMR_2241, EC 2.3.1.85
   3-oxoundecanoyl-[ACP] + H+ + NADPH → 3-hydroxyundecanoyl-[ACP] + NADP+  (cytosol)
   Genes: FASN

16. HMR_2242, EC 2.3.1.85
   3-hydroxyundecanoyl-[ACP] → (2E)-undecenoyl-[ACP] + H2O  (cytosol)
   Genes: FASN

17. HMR_2243, EC 2.3.1.85
   (2E)-undecenoyl-[ACP] + H+ + NADPH → NADP+ + undecanoyl-[ACP]  (cytosol)
   Genes: FASN

18. HMR_2244, EC 2.3.1.85
   H+ + malonyl-[ACP] + undecanoyl-[ACP] → [ACP] + 3-oxotridecanoyl-[ACP] + CO2  (cytosol)
   Genes: FASN

19. HMR_2245, EC 2.3.1.85
   3-oxotridecanoyl-[ACP] + H+ + NADPH → 3-hydroxytridecanoyl-[ACP] + NADP+  (cytosol)
   Genes: FASN

20. HMR_2246, EC 2.3.1.85
   3-hydroxytridecanoyl-[ACP] → (2E)-tridecenoyl-[ACP] + H2O  (cytosol)
   Genes: FASN

21. HMR_2247, EC 2.3.1.85
   (2E)-tridecenoyl-[ACP] + H+ + NADPH → NADP+ + tridecanoyl-[ACP]  (cytosol)
   Genes: FASN

22. HMR_2249, EC 2.3.1.85
   H+ + malonyl-[ACP] + tridecanoyl-[ACP] → [ACP] + 3-oxopentadecanoyl-[ACP] + CO2  (cytosol)
   Genes: FASN

23. HMR_2250, EC 2.3.1.85
   3-oxopentadecanoyl-[ACP] + H+ + NADPH → 3-hydroxypentadecanoyl-[ACP] + NADP+  (cytosol)
   Genes: FASN

24. HMR_2251, EC 2.3.1.85
   3-hydroxypentadecanoyl-[ACP] → (2E)-pentadecenoyl-[ACP] + H2O  (cytosol)
   Genes: FASN

25. HMR_2252, EC 2.3.1.85
   (2E)-pentadecenoyl-[ACP] + H+ + NADPH → NADP+ + pentadecanoyl-[ACP]  (cytosol)
   Genes: FASN

26. HMR_2254, EC 2.3.1.85
   H+ + malonyl-[ACP] + pentadecanoyl-[ACP] → [ACP] + 3-oxoheptadecanoyl-[ACP] + CO2  (cytosol)
   Genes: FASN

27. HMR_2255, EC 2.3.1.85
   3-oxoheptadecanoyl-[ACP] + H+ + NADPH → 3-hydroxyheptadecanoyl-[ACP] + NADP+  (cytosol)
   Genes: FASN

28. HMR_2256, EC 2.3.1.85
   3-hydroxyheptadecanoyl-[ACP] → (2E)-heptadecenoyl-[ACP] + H2O  (cytosol)
   Genes: FASN

29. HMR_2257, EC 2.3.1.85
   (2E)-heptadecenoyl-[ACP] + H+ + NADPH → heptadecanoyl-[ACP] + NADP+  (cytosol)
   Genes: FASN